blankName (saracardoso/Metabolic_Models): Glucocorticoid biosynthesis
Organism: Homo sapiens
11 reactions and 8 genes.

reaction | equation | compartment | EC | gene rule | PMID
MAR01979 | NAD+ + pregnenolone -> H+ + NADH + pregn-5-ene-3,20-dione | cytosol | 1.1.1.145 | HSD3B1 or HSD3B2 | 2243100, 2770297, 1944309, 12832414 Closed in the default model.
MAR01980 | pregn-5-ene-3,20-dione -> progesterone | cytosol | 5.3.3.1 | HSD3B1 or HSD3B2 | 2243100, 2770297, 1944309, 12832414 Closed in the default model.
MAR01981 | H+ + NADPH + O2 + progesterone -> 17alpha-hydroxyprogesterone + H2O + NADP+ | cytosol | 1.14.99.9 | CYP17A1 | 10406467
MAR01985 | 17alpha-hydroxyprogesterone + NADPH + O2 -> 4-androstene-3,17-dione + acetate + H2O + NADP+ | cytosol | 1.14.99.- | CYP17A1 or BCO2 | 7578007, 10049998, 10049998, 7578007 Closed in the default model.
MAR01988 | 17alpha-hydroxyprogesterone + H+ + NADPH + O2 -> 11-deoxycortisol + H2O + NADP+ | cytosol | 1.14.99.10 | CYP21A2 | 3487786, 3038528
MAR01987 | 17alpha-hydroxyprogesterone + NADPH + O2 -> 4-androstene-3,17-dione + acetate + H2O + NADP+ | endoplasmic reticulum | 1.14.99.- | CYP17A1 or BCO2 | 7578007, 10049998, 10049998, 7578007 Closed in the default model.
MAR01995 | 11-deoxycortisol + H+ + NADPH + O2 -> cortisol + H2O + NADP+ | mitochondria | 1.14.15.4 | CYP11B1 or CYP11B2 | 2592361, 1741400, 9536209 Closed in the default model.
MAR02000 | cortisol + H+ + 2 NADPH + O2 -> 11beta-hydroxyandrost-4-ene-3,17-dione + acetate + 2 H2O + 2 NADP+ | mitochondria | 1.14.15.4, 1.14.99.- | CYP17A1 or CYP11B1 or CYP11B2 or BCO2 | 10049998
MAR01996 | cortisol + NADP+ -> cortisone + H+ + NADPH | cytosol | 1.1.1.146 | HSD11B1 | 1885595
MAR01999 | cortisol + H+ + 2 NADPH + O2 -> 11beta-hydroxyandrost-4-ene-3,17-dione + acetate + 2 H2O + 2 NADP+ | cytosol | 1.14.15.4, 1.14.99.9 | CYP17A1 or CYP11B1 or CYP11B2 or BCO2 | 10049998
MAR02001 | cortisol + H+ + 2 NADPH + O2 -> 11beta-hydroxyandrost-4-ene-3,17-dione + acetate + 2 H2O + 2 NADP+ | endoplasmic reticulum | 1.14.15.4, 1.14.99.- | CYP17A1 or CYP11B1 or CYP11B2 or BCO2 | 10049998 Closed in the default model.

Genes: HSD3B1, HSD3B2, CYP17A1, BCO2, CYP21A2, CYP11B1, CYP11B2, HSD11B1